One subsystem of MegaModel for ASV04297 from 2 GCFs (ModelSEED/ProjectNotebooks), a genome-scale metabolic model of an organism or community that the file does not name: 16 reactions and 20 genes.
The model file names no subsystems; reactions are grouped by the subsystem or pathway that their identifiers have in BiGG, VMH, KEGG or MetaCyc, so a group may be only a fragment of its pathway.

- N(2)-acetyl-L-ornithine + 2-Oxoglutarate <-> 2-acetamido-5-oxopentanoate + L-glutamate in the cytosol. acetylornithine transaminase (EC 2.6.1.11), encoded by AYP72_RS04625. MetaNetX MNXR30610.
- 2-acetamido-5-oxopentanoate + NADP+ + phosphate <-> N-acetyl-L-gamma-glutamyl phosphate(3-) + H+ + NADPH in the cytosol. N-acetyl-g-glutamyl-phosphate reductase (EC 1.2.1.38), encoded by AYP72_RS04640. MetaNetX MNXR571.
- L-glutamate + Acetyl-CoA -> N-acetyl-L-glutamate(2-) + CoA + H+ in the cytosol. N-acetylglutamate synthase (EC 2.3.1.1), encoded by AYP72_RS04635. MetaNetX MNXR30582.
- ATP + L-glutamate -> ADP + L-Glutamate 5-phosphate in the cytosol. glutamate 5-kinase (EC 2.7.2.11), encoded by AYP72_RS11020. MetaNetX MNXR32778.
- L-Glutamate 5-phosphate + H+ + NADPH <-> L-Glutamate 5-semialdehyde + NADP+ + phosphate in the cytosol. Glutamate-5-semialdehyde dehydrogenase, reversible (EC 1.2.1.41), encoded by AYP72_RS11025. MetaNetX MNXR2454.
- L-Glutamate 5-semialdehyde -> 1-Pyrroline-5-carboxylate + H2O + H+ in the cytosol. L-Glutamate 5-Semialdehyde Dehydratase (Spontaneous), no gene assigned. Rhea 28237; KEGG R03314; MetaNetX MNXR99897.
- NADP+ + L-proline <-> 1-Pyrroline-5-carboxylate + 2 H+ + NADPH in the cytosol. L-ProlineNADP+ 5-oxidoreductase (EC 1.5.1.2), encoded by AYP72_RS08505. MetaNetX MNXR7299.
- 2 ATP + L-glutamine + H2O + Bicarbonate -> 2 ADP + Carbamoyl phosphate + L-glutamate + 2 H+ + phosphate in the cytosol. Carbamoyl-Phosphate Synthase (Glutamine-Hydrolysing) (EC 6.3.5.5), encoded by AYP72_RS07085 and AYP72_RS07080. Rhea 18636; KEGG R00575; MetaNetX MNXR96485.
- Ornithine + Carbamoyl phosphate <-> L-citrulline + H+ + phosphate in the cytosol. ornithine carbamoyltransferase (EC 2.1.3.3), encoded by AYP72_RS04620. MetaNetX MNXR51003.
- L-citrulline + L-aspartate + ATP -> AMP + N(omega)-(L-Arginino)succinate + H+ + Diphosphate in the cytosol. Argininosuccinate Synthase (EC 6.3.4.5), encoded by AYP72_RS10250. Rhea 10935; KEGG R01954; MetaNetX MNXR95949.
- N(omega)-(L-Arginino)succinate <-> L-arginine + Fumarate in the cytosol. Argininosuccinate Lyase (EC 4.3.2.1), encoded by AYP72_RS10255. Rhea 24023; KEGG R01086; MetaNetX MNXR95948.
- erythro-4-hydroxy-L-glutamate(1-) + 2-Oxoglutarate -> 4-hydroxy-2-oxoglutarate(2-) + L-glutamate in the cytosol. L-Erythro-4-Hydroxyglutamate:2-Oxoglutarate Aminotransferase (EC 2.6.1.1), encoded by AYP72_RS10945 or AYP72_RS01745 or AYP72_RS01765 or AYP72_RS07560 or AYP72_RS07945 or AYP72_RS07430. MetaNetX MNXR33771.
- 5-Methylthioadenosine + H2O -> 5-Methylthio-D-ribose + Adenine in the cytosol. methylthioadenosine nucleosidase (EC 3.2.2.16), encoded by AYP72_RS05915 and AYP72_RS05915. MetaNetX MNXR3638.
- Ornithine -> Ammonium + L-proline in the cytosol. ornithine cyclodeaminase (EC 4.3.1.12), encoded by AYP72_RS06875. MetaNetX MNXR83536.
- NAD+ + L-proline -> 1-Pyrroline-5-carboxylate + 2 H+ + NADH in the cytosol. L-ProlineNAD+ 5-Oxidoreductase (EC 1.5.1.2, 1.5.99.8), encoded by AYP72_RS08505. Rhea 14108; KEGG R01248; MetaNetX MNXR102303.
- H+ + Ornithine -> Putrescine + CO2 in the cytosol. Ornithine Decarboxylase (EC 4.1.1.17), encoded by AYP72_RS11005. Rhea 22967; KEGG R00670; MetaNetX MNXR102209.

Genes: AYP72_RS04635, AYP72_RS04625, AYP72_RS04640, AYP72_RS10255, AYP72_RS10250, AYP72_RS07085, AYP72_RS07080, AYP72_RS10945, AYP72_RS01745, AYP72_RS01765, AYP72_RS07560, AYP72_RS07945, AYP72_RS07430, AYP72_RS11025, AYP72_RS11020, AYP72_RS05915, AYP72_RS04620, AYP72_RS06875, AYP72_RS11005, AYP72_RS08505

Subsystem: Arginine and proline metabolism